PlantCoreMetabolism v2.0.0 (cropsinsilico/tissue-specific-FBA-models): isoleucinebiosynthesisI(fromthreonine), isoleucinebiosynthesisIV
Organism: an organism or community that the file does not name
3 reactions.

1. ACETOOHBUTSYN-RXN:Acetolactate synthase, EC 2.2.1.6
   2-OXOBUTANOATE + Pyruvate + H+ → CARBON-DIOXIDE + 2-ACETO-2-HYDROXY-BUTYRATE  (plastid)

2. ACETOOHBUTREDUCTOISOM-RXN:Ketol-acid reductoisomerase, EC 1.1.1.86
   NADPH + 2-ACETO-2-HYDROXY-BUTYRATE + H+ → 1-KETO-2-METHYLVALERATE + NADP  (plastid)

3. DIHYDROXYMETVALDEHYDRAT-RXN:Dihydroxy-acid dehydratase, EC 4.2.1.9
   1-KETO-2-METHYLVALERATE → H2O + 2-KETO-3-METHYL-VALERATE  (plastid)